Arginine and proline metabolism in Ruminococcus bromii YE282
Subsystem of EMBL GEMs Ruminococcus bromii YE282, a genome-scale metabolic model of Ruminococcus bromii YE282. It holds 18 reactions and 14 genes.
The model file names no subsystems; reactions are grouped by the subsystem or pathway that their identifiers have in BiGG, VMH, KEGG or MetaCyc, so a group may be only a fragment of its pathway.

reaction | equation | compartment | EC | gene rule | PMID
ABTA: 4-aminobutyrate transaminase | 4-Aminobutanoate + 2-Oxoglutarate → L-Glutamate + Succinic semialdehyde | cytosol | 2.6.1.19 | WP_092978037.1 | -
ACGS: N-acetylglutamate synthase | Acetyl-CoA + L-Glutamate → N-Acetyl-L-glutamate + CoA + H+ | cytosol | 2.3.1.1 | WP_092978387.1 | -
ACGK: Acetylglutamate kinase | N-Acetyl-L-glutamate + ATP → N-Acetyl-L-glutamyl 5-phosphate + ADP | cytosol | 2.7.2.8 | WP_092978385.1 | -
AGPR: N-acetyl-g-glutamyl-phosphate reductase | N-Acetyl-L-glutamate 5-semialdehyde + NADP+ + Phosphate ⇌ N-Acetyl-L-glutamyl 5-phosphate + H+ + NADPH | cytosol | 1.2.1.38 | WP_092978389.1 | -
ACOTA: Acetylornithine transaminase | N2-Acetyl-L-ornithine + 2-Oxoglutarate ⇌ N-Acetyl-L-glutamate 5-semialdehyde + L-Glutamate | cytosol | 2.6.1.11 | WP_092978037.1 or WP_092978397.1 | -
GLU5K: Glutamate 5-kinase | ATP + L-Glutamate → ADP + L-Glutamate 5-phosphate | cytosol | 2.7.2.11 | WP_092977998.1 | -
G5SD: Glutamate-5-semialdehyde dehydrogenase | L-Glutamate 5-phosphate + H+ + NADPH → L-Glutamate 5-semialdehyde + NADP+ + Phosphate | cytosol | 1.2.1.41 | WP_092977996.1 | -
G5SADs: L-glutamate 5-semialdehyde dehydratase (spontaneous) | L-Glutamate 5-semialdehyde → 1-Pyrroline-5-carboxylate + H+ + H2O | cytosol | - | none (spontaneous) | -
P5CR: Pyrroline-5-carboxylate reductase | 1-Pyrroline-5-carboxylate + 2 H+ + NADPH → NADP+ + L-Proline | cytosol | 1.5.1.2 | WP_092973782.1 | -
P5CRx: Pyrroline-5-carboxylate reductase(nadh) | 1-Pyrroline-5-carboxylate + 2 H+ + NADH → NAD+ + L-Proline | cytosol | 1.5.99.8 | WP_092973782.1 | -
CBPS: Carbamoyl-phosphate synthase (glutamine-hydrolysing) | 2 ATP + L-Glutamine + H2O + Bicarbonate → 2 ADP + Carbamoyl phosphate + L-Glutamate + 2 H+ + Phosphate | cytosol | 6.3.5.5 | WP_092976742.1 or (WP_092976739.1 and WP_092976742.1) | -
OCBT: Ornithine carbamoyltransferase | Carbamoyl phosphate + Ornithine ⇌ L-Citrulline + H+ + Phosphate | cytosol | 2.1.3.3 | WP_092978381.1 | -
ARGSS: Argininosuccinate synthase | L-Aspartate + ATP + L-Citrulline → AMP + N(omega)-(L-Arginino)succinate + H+ + Diphosphate | cytosol | 6.3.4.5 | WP_092978393.1 | -
ARGSL: Argininosuccinate lyase | N(omega)-(L-Arginino)succinate ⇌ L-Arginine + Fumarate | cytosol | 4.3.2.1 | WP_092978391.1 | -
ARGDC: Arginine decarboxylase | L-Arginine + H+ → Agmatine + CO2 | cytosol | 4.1.1.19 | WP_092978144.1 | -
AGMT: Agmatinase | Agmatine + H2O → Putrescine + Urea | cytosol | 3.5.3.11 | - | -
ORNDC: Ornithine Decarboxylase | H+ + Ornithine → CO2 + Putrescine | cytosol | 4.1.1.17 | WP_092978144.1 | -
ORNTA: Ornithine transaminase | 2-Oxoglutarate + Ornithine → L-Glutamate + L-Glutamate 5-semialdehyde | cytosol | 2.6.1.13 | WP_092978037.1 | -